Pyruvate metabolism in Blautia nov ERR2221170
Subsystem of AGORA2 Blautia nov ERR2221170, a genome-scale metabolic model of Blautia nov ERR2221170, version 2.01. It holds 20 reactions and 31 genes.

reaction | equation | compartment | EC | gene rule | PMID
AACGLYDH: aldehyde dehydrogenase (aminoacetaldehyde, nad[c]) | Aminoacetaldehyde + H2O + NAD+ <-> Glycine + 2 H+ + NADH | cytosol | 1.2.1.3 | ERR2221170.contigs.RAST.CDS.1419 | -
ACALD: acetaldehyde dehydrogenase (acetylating) | Acetaldehyde + CoA + NAD+ <-> Acetyl-CoA + H+ + NADH | cytosol | 1.2.1.10 | ERR2221170.contigs.RAST.CDS.541 | -
ACCOACL: Acetyl-CoA:carbon-dioxide ligase (ADP-forming) | Acetyl-CoA + Carboxybiotin-carboxyl-carrier protein -> Holocarboxylase (biotin covalent bound to Lys residue of apoC) + Malonyl-CoA | cytosol | 6.4.1.2 | ERR2221170.contigs.RAST.CDS.1928 and (ERR2221170.contigs.RAST.CDS.3261 or ERR2221170.contigs.RAST.CDS.1928) | -
POR4: Pyruvate-flavodoxin oxidoreductase (EC 1.2.7.-) | Acetyl-CoA + CO2 + Reduced ferredoxin <-> CoA + Oxidized ferredoxin + H+ + Pyruvate | cytosol | 1.2.7.1 | ERR2221170.contigs.RAST.CDS.3048 | -
LDH_D: D-Lactate Dehydrogenase | D-lactate + NAD+ <-> H+ + NADH + Pyruvate | cytosol | 1.1.1.28 | ERR2221170.contigs.RAST.CDS.1401 | -
PFL: pyruvate formate lyase | CoA + Pyruvate -> Acetyl-CoA + Formate | cytosol | 2.3.1.54 | (ERR2221170.contigs.RAST.CDS.1370 or ERR2221170.contigs.RAST.CDS.2566 or ERR2221170.contigs.RAST.CDS.2435 or ERR2221170.contigs.RAST.CDS.1333 or ERR2221170.contigs.RAST.CDS.676 or ERR2221170.contigs.RAST.CDS.1371 or ERR2221170.contigs.RAST.CDS.2975 or ERR2221170.contigs.RAST.CDS.474) or (ERR2221170.contigs.RAST.CDS.850 or ERR2221170.contigs.RAST.CDS.1332 or ERR2221170.contigs.RAST.CDS.2565 or ERR2221170.contigs.RAST.CDS.2434 or ERR2221170.contigs.RAST.CDS.473 or ERR2221170.contigs.RAST.CDS.1369) | -
PTAr: phosphotransacetylase | Acetyl-CoA + phosphate <-> Acetyl phosphate + CoA | cytosol | 2.3.1.8 | ERR2221170.contigs.RAST.CDS.776 | -
ACKr: acetate kinase | Acetate + ATP <-> Acetyl phosphate + ADP | cytosol | 2.7.2.1 | ERR2221170.contigs.RAST.CDS.63 or ERR2221170.contigs.RAST.CDS.775 | -
ALCD19: alcohol dehydrogenase (glycerol) | D-Glyceraldehyde + H+ + NADH <-> Glycerol + NAD+ | cytosol | 1.1.1.1 | ERR2221170.contigs.RAST.CDS.541 | -
ALCD4: alcohol dehydrogenase (butanol) | butanol + NAD+ <-> Butanal + H+ + NADH | cytosol | 1.1.1.- | ERR2221170.contigs.RAST.CDS.2247 and unknown gene | -
DHAPT: Dihydroxyacetone phosphotransferase | glycerone + Phosphoenolpyruvate -> Dihydroxyacetone phosphate + Pyruvate | cytosol | 2.7.1.121 | ERR2221170.contigs.RAST.CDS.3872 or ERR2221170.contigs.RAST.CDS.3873 | -
MGSA: Methylglyoxal Synthase | Dihydroxyacetone phosphate -> methylglyoxal + phosphate | cytosol | 4.2.3.3 | ERR2221170.contigs.RAST.CDS.1893 | -
LGTHL: Lactoylglutathione Lyase | Reduced glutathione + methylglyoxal -> (R)-S-lactoylglutathionate(1-) | cytosol | 4.4.1.5 | ERR2221170.contigs.RAST.CDS.3958 | -
GLYOX: Hydroxyacylglutathione Hydrolase | H2O + (R)-S-lactoylglutathionate(1-) -> Reduced glutathione + H+ + D-lactate | cytosol | 3.1.2.6 | ERR2221170.contigs.RAST.CDS.1605 | -
D_LACD: D-Lactate dehydrogenase irreversible | 2 Ferricytochrome c + D-lactate -> 2 Ferrocytochrome C + 2 H+ + Pyruvate | cytosol | 1.1.2.4, 1.1.2.5 | ERR2221170.contigs.RAST.CDS.1401 | -
LDH_D2: D-lactate dehydrogenase | D-lactate + Ubiquinone-8 -> Pyruvate + Ubiquinol-8 | cytosol | 1.1.2.4 | ERR2221170.contigs.RAST.CDS.1401 | -
L_LACD: L-Lactate dehydrogenase, irreversible | 2 Ferricytochrome c + L-lactate -> 2 Ferrocytochrome C + 2 H+ + Pyruvate | cytosol | - | ERR2221170.contigs.RAST.CDS.493 | -
L_LACD2: L-Lactate dehydrogenase (ubiquinone) | L-lactate + Ubiquinone-8 -> Pyruvate + Ubiquinol-8 | cytosol | 1.1.2.3 | ERR2221170.contigs.RAST.CDS.493 | -
L_LACD3: L-Lactate dehydrogenase (menaquinone) | L-lactate + Menaquinone 8 -> Menaquinol 8 + Pyruvate | cytosol | 1.1.2.3 | ERR2221170.contigs.RAST.CDS.493 | -
ME2: Malic Enzyme (NADP) | L-malate + NADP+ -> CO2 + NADPH + Pyruvate | cytosol | 1.1.1.40 | ERR2221170.contigs.RAST.CDS.1240 | -

Genes: ERR2221170.contigs.RAST.CDS.1419, ERR2221170.contigs.RAST.CDS.541, ERR2221170.contigs.RAST.CDS.1928, ERR2221170.contigs.RAST.CDS.3261, ERR2221170.contigs.RAST.CDS.63, ERR2221170.contigs.RAST.CDS.775, ERR2221170.contigs.RAST.CDS.2247, ERR2221170.contigs.RAST.CDS.3872, ERR2221170.contigs.RAST.CDS.3873, ERR2221170.contigs.RAST.CDS.1401, ERR2221170.contigs.RAST.CDS.1605, ERR2221170.contigs.RAST.CDS.3958, ERR2221170.contigs.RAST.CDS.493, ERR2221170.contigs.RAST.CDS.1240, ERR2221170.contigs.RAST.CDS.1893, ERR2221170.contigs.RAST.CDS.1370, ERR2221170.contigs.RAST.CDS.2566, ERR2221170.contigs.RAST.CDS.2435, ERR2221170.contigs.RAST.CDS.1333, ERR2221170.contigs.RAST.CDS.676, ERR2221170.contigs.RAST.CDS.1371, ERR2221170.contigs.RAST.CDS.2975, ERR2221170.contigs.RAST.CDS.474, ERR2221170.contigs.RAST.CDS.850, ERR2221170.contigs.RAST.CDS.1332, ERR2221170.contigs.RAST.CDS.2565, ERR2221170.contigs.RAST.CDS.2434, ERR2221170.contigs.RAST.CDS.473, ERR2221170.contigs.RAST.CDS.1369, ERR2221170.contigs.RAST.CDS.3048, ERR2221170.contigs.RAST.CDS.776